One subsystem of AGORA2 Acinetobacter baumannii AB 909 01 7, a genome-scale metabolic model of Acinetobacter baumannii AB 909 01 7, version 2.01: 10 reactions and 8 genes.

1. Erythrose 4-phosphate dehydrogenase, EC 1.2.1.72
   D-Erythrose 4-phosphate + Water + Nicotinamide adenine dinucleotide <-> 4-Phospho-D-erythronate + 2 proton + Nicotinamide adenine dinucleotide - reduced  (cytosol)
   Genes: 1221269.3.3190.peg
   MetaNetX MNXR1822

2. Erythronate 4-phosphate (4per) dehydrogenase, EC 1.1.1.290
   4-Phospho-D-erythronate + Nicotinamide adenine dinucleotide <-> proton + Nicotinamide adenine dinucleotide - reduced + 2-Oxo-3-hydroxy-4-phosphobutanoate  (cytosol)
   Genes: 1221269.3.164_3.peg
   MetaNetX MNXR4160

3. O-Phospho-4-hydroxy-L-threonine:2-oxoglutarate aminotransferase, EC 2.6.1.52
   L-glutamate + 2-Oxo-3-hydroxy-4-phosphobutanoate <-> 2-Oxoglutarate + O-Phospho-4-hydroxy-L-threonine  (cytosol)
   Genes: 1221269.3.186.peg
   MetaNetX MNXR32039

4. 4-Hydroxy-L-threonine synthase, EC 4.2.3.1
   Water + O-Phospho-4-hydroxy-L-threonine -> 4-Hydroxy-L-threonine + hydrogenphosphate  (cytosol)
   Genes: B765_RS0104930
   MetaNetX MNXR239

5. NAD-dependent threonine 4-phosphate dehydrogenase, EC 1.1.1.262
   Nicotinamide adenine dinucleotide + O-Phospho-4-hydroxy-L-threonine <-> 2-Amino-3-oxo-4-phosphonooxybutyrate + proton + Nicotinamide adenine dinucleotide - reduced  (cytosol)
   Genes: 1221269.3.600_6.peg
   MetaNetX MNXR85368

6. pyridoxine 5-phosphate synthase, EC 2.6.99.2
   3-Amino-2-oxopropyl phosphate + 1-deoxy-D-xylulose 5-phosphate -> 2 Water + proton + Pyridoxine 5-phosphate + hydrogenphosphate  (cytosol)
   Genes: 1221269.3.850.peg
   MetaNetX MNXR8716

7. Pyridoxine 5-Phosphate Oxidase, EC 1.4.3.5
   O2 + Pyridoxine 5-phosphate -> Hydrogen peroxide + Pyridoxal 5-phosphate  (cytosol)
   Genes: 1221269.3.1028.peg
   MetaNetX MNXR4138

8. pyridoxine 5-phosphate oxidase (anaerboic, EC 1.4.3.5
   Nicotinamide adenine dinucleotide + Pyridoxine 5-phosphate -> proton + Nicotinamide adenine dinucleotide - reduced + Pyridoxal 5-phosphate  (cytosol)

9. Pyridoxine biosynthesis glutamine amidotransferase, EC 2.4.2.-
   Glyceraldehyde 3-phosphate + L-glutamine + D-ribulose 5-phosphate(2-) -> L-glutamate + 3 Water + proton + hydrogenphosphate + Pyridoxal 5-phosphate  (cytosol)
   MetaNetX MNXR79873

10. Pyridoxamine 5-Phosphate Oxidase, EC 1.4.3.5
   Water + O2 + Pyridoxamine 5-phosphate -> Hydrogen peroxide + Ammonium + Pyridoxal 5-phosphate  (cytosol)
   Genes: B765_RS0105275
   MetaNetX MNXR84084

Subsystem: Vitamin B6 metabolism